GCA_029023865.1 (dienerlab/2026_strain_course): streptomycin biosynthesis
Organism: an organism or community that the file does not name
5 reactions and 1 gene.

reaction | equation | compartment | EC | gene rule | PMID
rxn00704_c0: alpha-D-Glucose 1-phosphate 1,6-phosphomutase | Glucose-1-phosphate ⇌ D-glucose-6-phosphate | cytosol | 5.4.2.2 | - | -
rxn00778_c0: D-Ribose 1,5-phosphomutase | Ribose 1-phosphate ⇌ ribose-5-phosphate | cytosol | 5.4.2.7 | CP118969_1_1592 | -
rxn02379_c0: alpha-D-Hexose 1-phosphate 1,6-phosphomutase | alpha-D-Hexose 1-phosphate ⇌ alpha-D-Hexose 6-phosphate | cytosol | 5.4.2.2 | - | -
rxn12204_c0: alpha-D-glucose 1,6-phosphomutase | Glucose-1-phosphate ⇌ beta-D-Glucose 6-phosphate | cytosol | 5.4.2.2 | - | -
rxn15115_c0: D-Ribose 1,5-phosphomutase | Ribose 1-phosphate ⇌ alpha-D-Ribose 5-phosphate | cytosol | 5.4.2.7 | CP118969_1_1592 | -